GCA_003315195.1 (dienerlab/2026_strain_course): UTP and CTP dephosphorylation I
Organism: an organism or community that the file does not name
31 reactions and 8 genes.

- H2O + ATP => Phosphate + H+ + ADP in the cytosol. ATP phosphohydrolase (protein-secreting) (EC 7.1.2.2), encoded by QNRV01000002_1_75 or QNRV01000001_1_154 or QNRV01000014_1_46 or QNRV01000016_1_10 or QNRV01000027_1_15 or QNRV01000039_1_15.
- H2O + UTP => Phosphate + H+ + UDP in the cytosol. UTP phosphohydrolase (EC 3.6.1.15), no gene assigned.
- H2O + AMP => Phosphate + Adenosine in the cytosol. Adenosine 5'-monophosphate phosphohydrolase (EC 3.1.3.5), encoded by QNRV01000004_1_101.
- H2O + GTP => Phosphate + H+ + GDP in the cytosol. GTP phosphohydrolase (vesicle-releasing) (EC 3.6.1.15), no gene assigned.
- H2O + CMP => Phosphate + Cytidine in the cytosol. Cytidine-5'-monophosphate phosphohydrolase (EC 3.1.3.5), encoded by QNRV01000004_1_101.
- NH3 + ATP + UTP => Phosphate + 2 H+ + ADP + CTP in the cytosol. UTP:ammonia ligase(ADP-forming) (EC 6.3.4.2), encoded by QNRV01000014_1_4.
- H2O + CTP => Phosphate + H+ + CDP in the cytosol. CTP phosphohydrolase (EC 3.6.1.15), no gene assigned.
- H2O + ATP + L-Glutamine + UTP => Phosphate + 2 H+ + ADP + L-Glutamate + CTP in the cytosol. UTP:L-glutamine amido-ligase (ADP-forming) (EC 6.3.4.2), encoded by QNRV01000014_1_4.
- H2O + TPP => Phosphate + 2 H+ + Thiamine phosphate in the cytosol. Thiamin diphosphate phosphohydrolase (EC 3.6.1.15), no gene assigned.
- H2O + ITP => Phosphate + H+ + IDP in the cytosol. ITP phosphohydrolase (EC 3.6.1.15), no gene assigned.
- H2O + UMP => Phosphate + Uridine in the cytosol. Uridine 5'-monophosphate phosphohydrolase (EC 3.1.3.5), encoded by QNRV01000004_1_101.
- H2O + IMP => Phosphate + Inosine in the cytosol. Inosine 5'-monophosphate phosphohydrolase (EC 3.1.3.5), encoded by QNRV01000004_1_101.
- H2O + GMP => Phosphate + Guanosine in the cytosol. Guanosine 5'-monophosphate phosphohydrolase (EC 3.1.3.5), encoded by QNRV01000004_1_101.
- H2O + dTMP => Phosphate + Thymidine in the cytosol. Thymidylate 5'-phosphohydrolase (EC 3.1.3.5), encoded by QNRV01000004_1_101.
- H2O + dCMP => Phosphate + Deoxycytidine in the cytosol. 2'-Deoxycytidine 5'-monophosphate phosphohydrolase (EC 3.1.3.5), encoded by QNRV01000004_1_101.
- H2O + dGMP => Phosphate + Deoxyguanosine in the cytosol. 2'-Deoxyguanosine 5'-monophosphate phosphohydrolase (EC 3.1.3.5), encoded by QNRV01000004_1_101.
- H2O + dAMP => Phosphate + Deoxyadenosine in the cytosol. 2'-Deoxyadenosine 5'-monophosphate phosphohydrolase (EC 3.1.3.5), encoded by QNRV01000004_1_101.
- H2O + dUMP => Phosphate + Deoxyuridine in the cytosol. 2'-Deoxyuridine 5'-monophosphate phosphohydrolase (EC 3.1.3.5), encoded by QNRV01000004_1_101.
- H2O + NTP => Phosphate + H+ + NDP in the cytosol. NTP phosphohydrolase (EC 3.6.1.15), no gene assigned.
- H2O + Nicotinamide ribonucleotide => Phosphate + N-Ribosylnicotinamide in the cytosol. Nicotinamide ribonucleotide phosphohydrolase (EC 3.1.3.5), encoded by QNRV01000004_1_101.
- H2O + dUTP => Phosphate + H+ + dUDP in the cytosol. dUTP nucleotidohydrolase (EC 3.6.1.15), no gene assigned.
- H2O + XMP => Phosphate + Xanthosine in the cytosol. Xanthosine 5'-phosphate phosphohydrolase (EC 3.1.3.5), encoded by QNRV01000004_1_101.
- H2O + Nicotinate ribonucleotide => Phosphate + Nicotinate D-ribonucleoside in the cytosol. Nicotinate D-ribonucleotide phosphohydrolase (EC 3.1.3.5), encoded by QNRV01000004_1_101.
- H2O + 5'-Ribonucleotide => Phosphate + H+ + Ribonucleoside in the cytosol. 5'-ribonucleotide phosphohydrolase (EC 3.1.3.5), encoded by QNRV01000004_1_101.
- H2O + dIMP => Phosphate + Deoxyinosine in the cytosol. 5'-nucleotidase (dIMP) (EC 3.1.3.5), encoded by QNRV01000004_1_101.
- H2O + dITP => Phosphate + H+ + dIDP in the cytosol. nucleoside-triphosphatase (dITP) (EC 3.6.1.15), no gene assigned.
- H2O + XTP => Phosphate + H+ + XDP in the cytosol. nucleoside-triphosphatase (XTP) (EC 3.6.1.15), no gene assigned.
- H2O + dGTP => Phosphate + H+ + dGDP in the cytosol. nucleoside triphosphate phosphohydrolase (EC 3.6.1.15), no gene assigned.
- H2O + dATP => Phosphate + H+ + dADP in the cytosol. nucleoside triphosphate phosphohydrolase (EC 3.6.1.15), no gene assigned.
- H2O + dCTP => Phosphate + H+ + dCDP in the cytosol. nucleoside triphosphate phosphohydrolase (EC 3.6.1.15), no gene assigned.
- H2O + TTP => Phosphate + H+ + dTDP in the cytosol. NUCLEOSIDE-TRIPHOSPHATASE-RXN (EC 3.6.1.15), no gene assigned.